Nitrogen cycle - Oceaniferula spumae
KEGG pathway osu01310
Organism: Oceaniferula spumae (Prokaryotes > Bacteria > Verrucomicrobiota > Oceaniferula)
Projected from a reference pathway through KEGG orthologs, so not all of it need apply to this organism.
Class: Pathway map

Reactions:
  Nitrite => Ammonia. Ammonia + 3 NAD+ + 2 H2O <=> Nitrite + 3 NADH + 3 H+ (R00787, EC 1.7.1.15). Catalysed by nitrite reductase (NADH) large subunit: nasB (NT6N_19930); nitrite reductase (NADH) small subunit: NT6N_19940.
